Histidine Metabolism in Escherichia coli str. K-12 substr. MG1655
Subsystem of Escherichia coli str. K-12 substr. MG1655 (cnapy-org/metabolic-pathway-maps), a genome-scale metabolic model of Escherichia coli str. K-12 substr. MG1655. It holds 10 reactions and 9 genes.

reaction | equation | compartment | EC | gene rule | PMID
PRPPS: Phosphoribosylpyrophosphate synthetase | ATP + Alpha-D-Ribose 5-phosphate ⇌ AMP + H+ + 5-Phospho-alpha-D-ribose 1-diphosphate | cytosol | 2.7.6.1 | prs [b1207] | -
ATPPRT: ATP phosphoribosyltransferase | ATP + 5-Phospho-alpha-D-ribose 1-diphosphate → Diphosphate + 1-(5-Phosphoribosyl)-ATP | cytosol | 2.4.2.17 | hisG [b2019] | -
PRATPP: Phosphoribosyl-ATP pyrophosphatase | H2O + 1-(5-Phosphoribosyl)-ATP → H+ + Diphosphate + 1-(5-Phosphoribosyl)-AMP | cytosol | 3.6.1.31 | hisI [b2026] | -
PRAMPC: Phosphoribosyl-AMP cyclohydrolase | H2O + 1-(5-Phosphoribosyl)-AMP → 1-(5-Phosphoribosyl)-5-[(5-phosphoribosylamino)methylideneamino]imidazole-4-carboxamide | cytosol | 3.5.4.19 | hisI [b2026] | -
PRMICI: 1-(5-phosphoribosyl)-5-[(5-phosphoribosylamino)methylideneamino)imidazole-4-carboxamide isomerase | 1-(5-Phosphoribosyl)-5-[(5-phosphoribosylamino)methylideneamino]imidazole-4-carboxamide → 5-[(5-phospho-1-deoxyribulos-1-ylamino)methylideneamino]-1-(5-phosphoribosyl)imidazole-4-carboxamide | cytosol | 5.3.1.16 | hisA [b2024] | -
IG3PS: Imidazole-glycerol-3-phosphate synthase | L-Glutamine + 5-[(5-phospho-1-deoxyribulos-1-ylamino)methylideneamino]-1-(5-phosphoribosyl)imidazole-4-carboxamide → 5-Amino-1-(5-Phospho-D-ribosyl)imidazole-4-carboxamide + D-erythro-1-(Imidazol-4-yl)glycerol 3-phosphate + L-Glutamate + H+ | cytosol | 2.4.2.-, 4.1.3.-, 4.3.2. | hisH [b2023] and hisF [b2025] | -
IGPDH: Imidazoleglycerol-phosphate dehydratase | D-erythro-1-(Imidazol-4-yl)glycerol 3-phosphate → H2O + 3-(Imidazol-4-yl)-2-oxopropyl phosphate | cytosol | 4.2.1.19 | hisB [b2022] | -
HSTPT: Histidinol-phosphate transaminase | L-Glutamate + 3-(Imidazol-4-yl)-2-oxopropyl phosphate → 2-Oxoglutarate + L-Histidinol phosphate | cytosol | 2.6.1.9 | hisC [b2021] | -
HISTP: Histidinol-phosphatase | H2O + L-Histidinol phosphate → L-Histidinol + Phosphate | cytosol | 3.1.3.15 | hisB [b2022] | -
HISTD: Histidinol dehydrogenase | H2O + L-Histidinol + 2 NAD+ → 3 H+ + L-Histidine + 2 NADH | cytosol | 1.1.1.23 | hisD [b2020] | -